Path2Models BMID000000140463: Tyrosine metabolism
Organism: Ralstonia metallidurans (strain CH34 / ATCC 43123 / DSM 2839)
19 reactions and 49 genes.
The model assigns no subsystems; reactions are grouped by the KEGG pathway of their KEGG reaction, so a group may be only a fragment of its pathway. Arrows are two-way because the pipeline did not curate directions.

reaction | equation | compartment | EC | gene rule | PMID
Succinate-semialdehyde:NADP+ oxidoreductase | 2 H(+) + succinate(2-) + NADPH <-> 4-oxobutanoate + H2O + NADP(+) | intracellular | 1.2.1.16, 1.2.1.79 | Rmet_3961 or Rmet_4942 or MetaCyc_GJ5G_4382_MONOMER or MetaCyc_GJ5G_5424_MONOMER | -
Succinate-semialdehyde:NAD+ oxidoreductase | 2 H(+) + NADH(2-) + succinate(2-) <-> 4-oxobutanoate + H2O + NAD(+) | intracellular | 1.2.1.16, 1.2.1.24 | Rmet_3961 or Rmet_4942 | -
3,4-dihydroxyphenylethyleneglycol:NAD+ oxidoreductase | 3,4-dihydroxyphenylethyleneglycol + NAD(+) <-> H(+) + NADH(2-) + 3,4-dihydroxymandelaldehyde | intracellular | 1.1.1.1 | Rmet_0545 or Rmet_1093 or Rmet_4784 or Rmet_4943 or Rmet_5102 or Rmet_5545 or MetaCyc_GJ5G_4719_MONOMER or MetaCyc_GJ5G_5593_MONOMER or MetaCyc_GJ5G_6175_MONOMER or MetaCyc_GJ5G_5254_MONOMER or MetaCyc_GJ5G_5425_MONOMER or MetaCyc_GJ5G_6063_MONOMER or MetaCyc_GJ5G_1140_MONOMER | -
3,4-Dihydroxymandelaldehyde:NAD+ oxidoreductase | H(+) + H(+) + NADH(2-) + 3,4-dihydroxymandelate <-> 3,4-dihydroxymandelaldehyde + H2O + NAD(+) | intracellular | 1.2.1.3, 1.2.1.5 | MetaCyc_GJ5G_4029_MONOMER or MetaCyc_GJ5G_5620_MONOMER or MetaCyc_GJ5G_6031_MONOMER or MetaCyc_GJ5G_6062_MONOMER or MetaCyc_GJ5G_160_MONOMER or MetaCyc_GJ5G_702_MONOMER or MetaCyc_GJ5G_1693_MONOMER or MetaCyc_GJ5G_2000_MONOMER or MetaCyc_GJ5G_3428_MONOMER | -
4-Hydroxyphenylethanol:NAD+ oxidoreductase | H(+) + NADH(2-) + (4-hydroxyphenyl)acetaldehyde <-> 2-(4-hydroxyphenyl)ethanol + NAD(+) | intracellular | 1.1.1.1, 1.1.1.90 | MetaCyc_GJ5G_4719_MONOMER or MetaCyc_GJ5G_5593_MONOMER or MetaCyc_GJ5G_6175_MONOMER or MetaCyc_GJ5G_5254_MONOMER or MetaCyc_GJ5G_5425_MONOMER or MetaCyc_GJ5G_6063_MONOMER or MetaCyc_GJ5G_1140_MONOMER | -
3-Methoxy-4-hydroxyphenylglycolaldehyde:NAD+ oxidoreductase | 2 H(+) + NADH(2-) + vanillylmandelate <-> 3-methoxy-4-hydroxyphenylglycolaldehyde + H2O + NAD(+) | intracellular | 1.2.1.3, 1.2.1.5 | MetaCyc_GJ5G_4029_MONOMER or MetaCyc_GJ5G_5620_MONOMER or MetaCyc_GJ5G_6031_MONOMER or MetaCyc_GJ5G_6062_MONOMER or MetaCyc_GJ5G_160_MONOMER or MetaCyc_GJ5G_702_MONOMER or MetaCyc_GJ5G_1693_MONOMER or MetaCyc_GJ5G_2000_MONOMER or MetaCyc_GJ5G_3428_MONOMER | -
3,4-Dihydroxyphenylacetaldehyde:NAD+ oxidoreductase | 2 H(+) + NADH(2-) + (3,4-dihydroxyphenyl)acetate <-> 3,4-dihydroxyphenylacetaldehyde + H2O + NAD(+) | intracellular | 1.2.1.29, 1.2.1.3, 1.2.1.5 | MetaCyc_GJ5G_4029_MONOMER or MetaCyc_GJ5G_5620_MONOMER or MetaCyc_GJ5G_6031_MONOMER or MetaCyc_GJ5G_6062_MONOMER or MetaCyc_GJ5G_160_MONOMER or MetaCyc_GJ5G_702_MONOMER or MetaCyc_GJ5G_1693_MONOMER or MetaCyc_GJ5G_2000_MONOMER or MetaCyc_GJ5G_3428_MONOMER | -
4-hydroxy-2-oxo-heptandioate succinate semialdehyde-lyase (pyruvate-forming) | 4-oxobutanoate + pyruvate <-> 4-hydroxy-2-ketopimelate | intracellular | 4.1.2.-, 4.1.2.n4 | Rmet_1111 | -
3-Maleylpyruvate cis-trans-isomerase | 3-maleylpyruvate <-> 3-fumarylpyruvate | intracellular | 5.2.1.2, 5.2.1.4 | Rmet_0280 | -
3-fumarylpyruvate fumarylhydrolase | H2O + 3-fumarylpyruvate <-> H(+) + pyruvate + fumarate(2-) | intracellular | 3.7.1.-, 3.7.1.20, 3.7.1.5 | Rmet_4907 | -
4-fumarylacetoacetate fumarylhydrolase | H2O + 4-fumarylacetoacetate(2-) <-> H(+) + acetoacetate + fumarate(2-) | intracellular | 3.7.1.2 | Rmet_0081 or Rmet_4375 or MetaCyc_GJ5G_4806_MONOMER or MetaCyc_GJ5G_5694_MONOMER or MetaCyc_GJ5G_20_MONOMER or MetaCyc_GJ5G_4819_MONOMER or MetaCyc_GJ5G_5385_MONOMER | -
L-tyrosine:pyruvate aminotransferase | pyruvate + L-tyrosine zwitterion <-> 3-(4-hydroxyphenyl)pyruvate + L-alanine zwitterion | intracellular | 2.6.1.58 | Rmet_0717 or Rmet_1018 or Rmet_3247 or Rmet_4927 | -
4-Hydroxyphenylpyruvate:oxygen oxidoreductase (hydroxylating,decarboxylating) | CO(2) + homogentisate <-> 3-(4-hydroxyphenyl)pyruvate + dioxygen | intracellular | 1.13.11.27 | Rmet_4925 or MetaCyc_GJ5G_5406_MONOMER | -
L-tyrosine:2-oxoglutarate aminotransferase | 2-oxoglutarate + L-tyrosine zwitterion <-> 3-(4-hydroxyphenyl)pyruvate + L-glutamate | intracellular | 2.6.1.1, 2.6.1.5, 2.6.1.57, 2.6.1.9 | Rmet_0717 or Rmet_3247 or Rmet_1018 or Rmet_4927 or MetaCyc_GJ5G_5408_MONOMER or MetaCyc_GJ5G_1061_MONOMER | -
L-Tyrosine:oxygen oxidoreductase (deaminating) | H(+) + H2O + dioxygen + L-tyrosine zwitterion <-> H(+) + NH4(+) + 3-(4-hydroxyphenyl)pyruvate + hydrogen peroxide | intracellular | 1.4.3.2 | Rmet_0717 or Rmet_1018 or Rmet_3247 or Rmet_4927 | -
Homogentisate:oxygen 1,2-oxidoreductase (decyclizing) | H(+) + 4-maleylacetoacetate <-> homogentisate + dioxygen | intracellular | 1.13.11.5 | Rmet_4374 or MetaCyc_GJ5G_4818_MONOMER | -
5-Carboxymethyl-2-hydroxymuconate delta2,delta4-2-oxo,delta3-isomerase | (3E)-5-oxopent-3-ene-1,2,5-tricarboxylate <-> 5-Carboxy-2-oxohept-3-enedioate | intracellular | 5.3.3.10 | Rmet_4733 | -
L-tyrosine carboxy-lyase (tyramine-forming) | H(+) + L-tyrosine zwitterion <-> CO(2) + tyramine | intracellular | 4.1.1.25, 4.1.1.28 | MetaCyc_GJ5G_942_MONOMER | -
4-Maleylacetoacetate cis-trans-isomerase | 4-maleylacetoacetate <-> 4-fumarylacetoacetate(2-) | intracellular | 5.2.1.2 | MetaCyc_GJ5G_288_MONOMER | -